Path2Models BMID000000140494: Glyoxylate and dicarboxylate metabolism
Organism: Marivirga tractuosa (strain ATCC 23168 / DSM 4126 / NBRC 15989 / NCIMB 1408 / VKM B-1430 / H-43)
24 reactions and 32 genes.
The model assigns no subsystems; reactions are grouped by the KEGG pathway of their KEGG reaction, so a group may be only a fragment of its pathway. Arrows are two-way because the pipeline did not curate directions.

1. isocitrate hydro-lyase (cis-aconitate-forming) (MNXR30609_i), EC 4.2.1.3
   H2O + cis-aconitate(3-) <=> isocitrate(3-)  (intracellular)
   Genes: Ftrac_3767

2. isocitrate glyoxylate-lyase (succinate-forming) (MNXR31733_i), EC 4.1.3.1
   isocitrate(3-) <=> succinate(2-) + glyoxylate  (intracellular)
   Genes: Ftrac_3651

3. acetyl-CoA:glyoxylate C-acetyltransferase (thioester-hydrolysing, carboxymethyl-forming) (MNXR3388_i), EC 2.3.3.9, 4.1.3.2
   H2O + acetyl-CoA(4-) + glyoxylate <=> H(+) + CoA + (S)-malate  (intracellular)
   Genes: Ftrac_3652 or MetaCyc_GI2X_3702_MONOMER

4. (S)-malate:NAD+ oxidoreductase (MNXR3464_i), EC 1.1.1.299, 1.1.1.37, 1.1.1.38
   H(+) + NADH(2-) + oxaloacetate <=> NAD(+) + (S)-malate  (intracellular)
   Genes: Ftrac_0965 or MetaCyc_GI2X_982_MONOMER or MetaCyc_GI2X_3106_MONOMER

5. glycine synthase (MNXR2758_i), EC 1.4.4.2, 1.8.1.4, 2.1.2.10
   glycine + (6S)-5,6,7,8-tetrahydrofolate + NAD(+) <=> NADH(2-) + CO(2) + NH4(+) + (6R)-5,10-methylenetetrahydrofolate  (intracellular)
   Genes: Ftrac_3338 or Ftrac_1622 or MetaCyc_GI2X_2028_MONOMER

6. 5,10-Methylenetetrahydrofolate:glycine hydroxymethyltransferase (MNXR2619_i), EC 2.1.2.1
   (6R)-5,10-methylenetetrahydrofolate + H2O + glycine <=> L-serine + (6S)-5,6,7,8-tetrahydrofolate  (intracellular)
   Genes: Ftrac_3134 or Ftrac_1622 or MetaCyc_GI2X_3176_MONOMER

7. L-Serine:glyoxylate aminotransferase (MNXR5465_i), EC 2.6.1.45
   L-serine + glyoxylate <=> glycine + 3-hydroxypyruvate  (intracellular)
   Genes: Ftrac_3134

8. 10-Formyltetrahydrofolate amidohydrolase (MNXR2317_i), EC 3.5.1.10
   H2O + 10-formyltetrahydrofolate(2-) <=> H(+) + formate + (6S)-5,6,7,8-tetrahydrofolate  (intracellular)

9. N-Formyl-L-glutamate amidohydrolase (MNXR31971_i), EC 3.5.1.68
   formate + L-glutamate <=> N-formyl-L-glutamate(2-) + H2O  (intracellular)
   Genes: MetaCyc_GI2X_1067_MONOMER

10. Glycolate:NAD+ oxidoreductase (MNXR2759_i), EC 1.1.1.26, 1.1.1.29, 1.1.1.79
   H(+) + NADH(2-) + glyoxylate <=> glycolate + NAD(+)  (intracellular)
   Genes: Ftrac_2276

11. Glycolate:oxygen 2-oxidoreductase (MNXR2764_i), EC 1.1.3.-, 1.1.3.15
   hydrogen peroxide + glyoxylate <=> glycolate + dioxygen  (intracellular)
   Genes: Ftrac_2276

12. glycolate:NADP+ oxidoreductase (MNXR2760_i), EC 1.1.1.26, 1.1.1.79
   H(+) + NADPH + glyoxylate <=> glycolate + NADP(+)  (intracellular)
   Genes: Ftrac_2276

13. glycolate:acceptor 2-oxidoreductase (MNXR56637_i), EC 1.1.99.14
   AH2 + glyoxylate <=> glycolate + an oxidized electron acceptor  (intracellular)
   Genes: Ftrac_2276

14. D-Ribulose 1,5-bisphosphate oxygenase (MNXR13127_i), EC 4.1.1.-, 4.1.1.39
   2 H(+) + 3-phospho-D-glycerate + 2-phosphonatoglycolate(3-) <=> D-ribulose 1,5-bisphosphate(4-) + dioxygen  (intracellular)
   Genes: Ftrac_0187

15. hydrogen-peroxide:hydrogen-peroxide oxidoreductase (MNXR1045_i), EC 1.11.1.21, 1.11.1.6
   2 H2O + dioxygen <=> 2 hydrogen peroxide  (intracellular)
   Genes: MetaCyc_GI2X_3509_MONOMER

16. L-Glutamate:ammonia ligase (ADP-forming) (MNXR32767_i), EC 6.3.1.2
   H(+) + L-glutamine zwitterion + ADP + phosphate <=> NH4(+) + ATP + L-glutamate  (intracellular)
   Genes: Ftrac_0061 or Ftrac_0954 or MetaCyc_GI2X_62_MONOMER

17. citrate hydro-lyase (cis-aconitate-forming) (MNXR443_i), EC 4.2.1.3, 4.2.1.4
   H2O + cis-aconitate(3-) <=> citrate  (intracellular)
   Genes: Ftrac_3767 or MetaCyc_GI2X_3817_MONOMER

18. acetyl-CoA:oxaloacetate C-acetyltransferase (thioester-hydrolysing) (MNXR1298_i), EC 2.3.3.1, 2.3.3.3, 4.1.3.7
   H2O + acetyl-CoA(4-) + oxaloacetate <=> H(+) + CoA + citrate  (intracellular)
   Genes: Ftrac_0875 or MetaCyc_GI2X_891_MONOMER

19. Acetyl-CoA:acetyl-CoA C-acetyltransferase (MNXR341_i), EC 2.3.1.16, 2.3.1.9
   CoA + acetoacetyl-CoA(4-) <=> 2 acetyl-CoA(4-)  (intracellular)
   Genes: Ftrac_0716 or Ftrac_1202 or Ftrac_2310

20. (R)-Methylmalonyl-CoA CoA-carbonylmutase (MNXR3604_i), EC 5.4.99.2
   succinyl-CoA(5-) <=> (R)-methylmalonyl-CoA(5-)  (intracellular)
   Genes: Ftrac_0827 or Ftrac_3799 or Ftrac_3800

21. Methylmalonyl-CoA epimerase (MNXR3601_i), EC 5.1.99.1
   (R)-methylmalonyl-CoA(5-) <=> (S)-methylmalonyl-CoA(5-)  (intracellular)
   Genes: Ftrac_1575

22. Propanoyl-CoA:carbon-dioxide ligase (ADP-forming) (MNXR4384_i), EC 6.4.1.3
   H(+) + (S)-methylmalonyl-CoA(5-) + ADP + phosphate <=> ATP + bicarbonate + propionyl-CoA(4-)  (intracellular)
   Genes: Ftrac_3157

23. (3R)-3-Hydroxybutanoyl-CoA hydro-lyase (MNXR154_i), EC 1.1.1.36, 4.2.1.55
   H2O + crotonoyl-CoA(4-) <=> (R)-3-hydroxybutanoyl-CoA(4-)  (intracellular)
   Genes: Ftrac_3324 or MetaCyc_GI2X_3367_MONOMER

24. (2S)-ethylmalonyl-CoA epimerase (MNXR61288_i), EC 5.1.99.1
   (2S)-ethylmalonyl-CoA <=> (S)-ethylmalonyl-CoA  (intracellular)
   Genes: Ftrac_1575